# Sulfur cycle - Fusobacterium mortiferum
KEGG pathway fmo01320
Organism: Fusobacterium mortiferum (Prokaryotes > Bacteria > Fusobacteriota > Fusobacterium)
Derived from the reference map by orthology, which does not show that the pathway is active here.
Class: Pathway map

Reactions
Hydrogen sulfide => L-Cysteine. O-Acetyl-L-serine + Hydrogen sulfide <=> L-Cysteine + Acetate (R00897, EC 2.5.1.47). Catalysed by cysteine synthase: cysK (C4N19_07680).
Links Hydrogen sulfide and Sulfur. Hydrogen sulfide + NAD+ <=> Sulfur + NADH + H+ (R10419, EC 1.8.1.18). Catalysed by CoA-dependent NAD(P)H sulfur oxidoreductase: C4N19_00250, C4N19_12225.
Links Hydrogen sulfide and Sulfur. Hydrogen sulfide + NADP+ <=> Sulfur + NADPH + H+ (R10438, EC 1.8.1.18). Catalysed by CoA-dependent NAD(P)H sulfur oxidoreductase: C4N19_00250, C4N19_12225.

Modules complete in this genome
Sulfur reduction, sulfur => sulfide (M00986)
